Pseudomonas_syringae_pv__syringae_B728a_SEED_model (roschlec/phdproject): Fatty acid elongation
Organism: Pseudomonas syringae
18 reactions and 8 genes.
The model file names no subsystems; reactions are grouped by the subsystem or pathway that their identifiers have in BiGG, VMH, KEGG or MetaCyc, so a group may be only a fragment of its pathway.

1. (S)-3-Hydroxyhexadecanoyl-CoA:NAD+ oxidoreductase (rxn03239_c0), EC 1.1.1.211, 1.1.1.35
   NAD + (S)-3-Hydroxyhexadecanoyl-CoA <=> NADH + H+ + 3-Oxopalmitoyl-CoA  (cytosol_0)
   Genes: (unknown gene and (fig|205918.64.peg.2953 or fig|205918.64.peg.3346)) or (fig|205918.64.peg.3346 or fig|205918.64.peg.2953)

2. myristoyl-CoA:acetylCoA C-myristoyltransferase (rxn02804_c0), EC 2.3.1.155, 2.3.1.16
   Acetyl-CoA + Myristoyl-CoA <=> CoA + 3-Oxopalmitoyl-CoA  (cytosol_0)
   Genes: fig|205918.64.peg.654 or fig|205918.64.peg.3072 or fig|205918.64.peg.2762 or fig|205918.64.peg.3345 or fig|205918.64.peg.828

3. Hexanoyl-CoA:acetyl-CoA C-acyltransferase (rxn03248_c0), EC 2.3.1.16
   Acetyl-CoA + Hexanoyl-CoA <=> CoA + 3-Oxooctanoyl-CoA  (cytosol_0)
   Genes: fig|205918.64.peg.3345 or fig|205918.64.peg.2762 or fig|205918.64.peg.3072 or fig|205918.64.peg.654 or fig|205918.64.peg.828

4. (S)-Hydroxyoctanoyl-CoA:NAD+ oxidoreductase (rxn03246_c0), EC 1.1.1.211, 1.1.1.35
   NAD + (S)-Hydroxyoctanoyl-CoA <=> NADH + H+ + 3-Oxooctanoyl-CoA  (cytosol_0)
   Genes: ((fig|205918.64.peg.3346 or fig|205918.64.peg.2953) and unknown gene) or (fig|205918.64.peg.3346 or fig|205918.64.peg.2953)

5. (S)-Hydroxydecanoyl-CoA hydro-lyase (rxn03245_c0), EC 4.2.1.17, 4.2.1.74
   (S)-Hydroxydecanoyl-CoA <=> H2O + (2E)-Decenoyl-CoA  (cytosol_0)
   Genes: fig|205918.64.peg.3346 or fig|205918.64.peg.747

6. (S)-3-Hydroxydodecanoyl-CoA hydro-lyase (rxn02911_c0), EC 4.2.1.17, 4.2.1.74
   (S)-3-Hydroxydodecanoyl-CoA <=> H2O + (2E)-Dodecenoyl-CoA  (cytosol_0)
   Genes: fig|205918.64.peg.3346 or fig|205918.64.peg.747

7. (S)-3-Hydroxytetradecanoyl-CoA:NAD+ oxidoreductase (rxn06777_c0), EC 1.1.1.211, 1.1.1.35
   NAD + (S)-3-Hydroxytetradecanoyl-CoA <=> NADH + H+ + 3-Oxotetradecanoyl-CoA  (cytosol_0)
   Genes: ((fig|205918.64.peg.2953 or fig|205918.64.peg.3346) and unknown gene) or (fig|205918.64.peg.2953 or fig|205918.64.peg.3346)

8. Lauroyl-CoA:acetyl-CoA C-acyltransferase (rxn06510_c0), EC 2.3.1.16
   Acetyl-CoA + Lauroyl-CoA <=> CoA + 3-Oxotetradecanoyl-CoA  (cytosol_0)
   Genes: fig|205918.64.peg.828 or fig|205918.64.peg.2762 or fig|205918.64.peg.3072 or fig|205918.64.peg.3345 or fig|205918.64.peg.654

9. (S)-3-Hydroxyhexadecanoyl-CoA hydro-lyase (rxn03240_c0), EC 4.2.1.17, 4.2.1.74
   (S)-3-Hydroxyhexadecanoyl-CoA <=> H2O + (2E)-Hexadecenoyl-CoA  (cytosol_0)
   Genes: fig|205918.64.peg.747 or fig|205918.64.peg.3346

10. (S)-Hydroxydecanoyl-CoA:NAD+ oxidoreductase (rxn03244_c0), EC 1.1.1.211, 1.1.1.35
   NAD + (S)-Hydroxydecanoyl-CoA <=> NADH + H+ + 3-Oxodecanoyl-CoA  (cytosol_0)
   Genes: (unknown gene and (fig|205918.64.peg.3346 or fig|205918.64.peg.2953)) or (fig|205918.64.peg.2953 or fig|205918.64.peg.3346)

11. Octanoyl-CoA:acetyl-CoA C-acyltransferase (rxn02680_c0), EC 2.3.1.16
   Acetyl-CoA + Octanoyl-CoA <=> CoA + 3-Oxodecanoyl-CoA  (cytosol_0)
   Genes: fig|205918.64.peg.828 or fig|205918.64.peg.3072 or fig|205918.64.peg.2762 or fig|205918.64.peg.3345 or fig|205918.64.peg.654

12. (S)-Hydroxyoctanoyl-CoA hydro-lyase (rxn03247_c0), EC 4.2.1.17, 4.2.1.74
   (S)-Hydroxyoctanoyl-CoA <=> H2O + (2E)-Octenoyl-CoA  (cytosol_0)
   Genes: fig|205918.64.peg.747 or fig|205918.64.peg.3346

13. Decanoyl-CoA:acetyl-CoA C-acyltransferase (rxn03243_c0), EC 2.3.1.16
   Acetyl-CoA + Decanoyl-CoA <=> CoA + 3-Oxododecanoyl-CoA  (cytosol_0)
   Genes: fig|205918.64.peg.828 or fig|205918.64.peg.654 or fig|205918.64.peg.3345 or fig|205918.64.peg.2762 or fig|205918.64.peg.3072

14. (S)-3-Hydroxydodecanoyl-CoA:NAD+ oxidoreductase (rxn03242_c0), EC 1.1.1.211, 1.1.1.35
   NAD + (S)-3-Hydroxydodecanoyl-CoA <=> NADH + H+ + 3-Oxododecanoyl-CoA  (cytosol_0)
   Genes: ((fig|205918.64.peg.3346 or fig|205918.64.peg.2953) and unknown gene) or (fig|205918.64.peg.2953 or fig|205918.64.peg.3346)

15. (3S)-3-Hydroxyacyl-CoA:NAD+ oxidoreductase (rxn06037_c0), EC 1.1.1.-, 1.1.1.211, 1.1.1.35
   NAD + (S)-3-Hydroxyacyl-CoA <=> NADH + H+ + 3-Oxoacyl-CoA  (cytosol_0)
   Genes: fig|205918.64.peg.3346 or fig|205918.64.peg.2953

16. (S)-Hydroxyhexanoyl-CoA:NAD+ oxidoreductase (rxn03249_c0), EC 1.1.1.211, 1.1.1.35
   NAD + (S)-Hydroxyhexanoyl-CoA <=> NADH + H+ + 3-Oxohexanoyl-CoA  (cytosol_0)
   Genes: ((fig|205918.64.peg.2953 or fig|205918.64.peg.3346) and unknown gene) or (fig|205918.64.peg.2953 or fig|205918.64.peg.3346)

17. butanoyl CoA acetyl CoA C butanoyltransferase (rxn00874_c0), EC 2.3.1.16, 2.3.1.9
   Acetyl-CoA + Butyryl-CoA <=> CoA + 3-Oxohexanoyl-CoA  (cytosol_0)
   Genes: (fig|205918.64.peg.828 or fig|205918.64.peg.3345 or fig|205918.64.peg.2762 or fig|205918.64.peg.3072 or fig|205918.64.peg.654) or (fig|205918.64.peg.828 or fig|205918.64.peg.654 or fig|205918.64.peg.3072 or fig|205918.64.peg.3345)

18. (S)-3-Hydroxytetradecanoyl-CoA hydro-lyase (rxn03241_c0), EC 4.2.1.17, 4.2.1.74
   (S)-3-Hydroxytetradecanoyl-CoA <=> H2O + (2E)-Tetradecenoyl-CoA  (cytosol_0)
   Genes: fig|205918.64.peg.3346 or fig|205918.64.peg.747

Genes: fig|205918.64.peg.2953, fig|205918.64.peg.3346, fig|205918.64.peg.3345, fig|205918.64.peg.2762, fig|205918.64.peg.3072, fig|205918.64.peg.654, fig|205918.64.peg.828, fig|205918.64.peg.747